A KEGG organism pathway
Organism: Novosphingobium sp. ES2-1 (Prokaryotes > Bacteria > Alphaproteobacteria > Novosphingobium)
Derived from the reference map by orthology, which does not show that the pathway is active here.
Only part of this genome's gene assignments is listed here.

[Reaction sequence 1 (genes listed for only part of it)]
(1) trans-Cinnamate => cis-3-(3-Carboxyethenyl)-3,5-cyclohexadiene-1,2-diol. trans-Cinnamate + Oxygen + NADH + H+ <=> cis-3-(3-Carboxyethenyl)-3,5-cyclohexadiene-1,2-diol + NAD+ (R06783, EC 1.14.12.19). Catalysed by 3-phenylpropionate/trans-cinnamate dioxygenase ferredoxin reductase component: IM701_00270, IM701_20840; 3-phenylpropionate/trans-cinnamate dioxygenase ferredoxin component: IM701_16865.
(2) cis-3-(3-Carboxyethenyl)-3,5-cyclohexadiene-1,2-diol => trans-2,3-Dihydroxycinnamate. Reaction R06785.
(3) From the substrate of step 1: trans-Cinnamate => trans-3-Hydroxycinnamate. Reaction R06781.
(4) trans-3-Hydroxycinnamate => trans-2,3-Dihydroxycinnamate. trans-3-Hydroxycinnamate + Oxygen + NADH + H+ <=> trans-2,3-Dihydroxycinnamate + H2O + NAD+ (R06787, EC 1.14.13.127). Catalysed by 3-(3-hydroxy-phenyl)propionate hydroxylase: IM701_15820.
(5) trans-2,3-Dihydroxycinnamate => 2-Hydroxy-6-ketononatrienedioate. Reaction R06788.
(6) 2-Hydroxy-6-ketononatrienedioate => 2-Hydroxy-2,4-pentadienoate. Reaction R06789.
(7) 2-Hydroxy-2,4-pentadienoate => 4-Hydroxy-2-oxopentanoate. 2-Hydroxy-2,4-pentadienoate + H2O <=> 4-Hydroxy-2-oxopentanoate (R02601, EC 4.2.1.80). Catalysed by 2-keto-4-pentenoate hydratase: IM701_16110, IM701_20980.
(8) 4-Hydroxy-2-oxopentanoate => Acetaldehyde. Acetaldehyde + Pyruvate <=> 4-Hydroxy-2-oxopentanoate (R00750, EC 4.1.3.39). Catalysed by 4-hydroxy 2-oxovalerate aldolase: dmpG (IM701_15580), dmpG (IM701_20970).
(9) Acetaldehyde <=> Acetyl-CoA. Acetaldehyde + CoA + NAD+ <=> Acetyl-CoA + NADH + H+ (R00228, EC 1.2.1.10). Catalysed by acetaldehyde dehydrogenase: IM701_15585, IM701_20975.

[Further reactions]
- 2-(1,2-Epoxy-1,2-dihydrophenyl)acetyl-CoA <=> 2-Oxepin-2(3H)-ylideneacetyl-CoA (R09837, EC 5.3.3.18). Catalysed by 2-(1,2-epoxy-1,2-dihydrophenyl)acetyl-CoA isomerase: IM701_08255.
- 3-Oxo-5,6-dehydrosuberyl-CoA => 5-Carboxy-2-pentenoyl-CoA. 3-Oxo-5,6-dehydrosuberyl-CoA + CoA <=> 5-Carboxy-2-pentenoyl-CoA + Acetyl-CoA (R09839, EC 2.3.1.223). Catalysed by 2-(1,2-epoxy-1,2-dihydrophenyl)acetyl-CoA isomerase: IM701_08255.
- 5-Carboxy-2-pentenoyl-CoA => (3S)-3-Hydroxyadipyl-CoA. 5-Carboxy-2-pentenoyl-CoA + H2O <=> (3S)-3-Hydroxyadipyl-CoA (R06942, EC 4.2.1.17). Catalysed by enoyl-CoA hydratase: IM701_12155.
- (3S)-3-Hydroxyadipyl-CoA => 3-Oxoadipyl-CoA. (3S)-3-Hydroxyadipyl-CoA + NAD+ <=> 3-Oxoadipyl-CoA + NADH + H+ (R06941, EC 1.1.1.157). Catalysed by 3-hydroxybutyryl-CoA dehydrogenase: IM701_14295.
- 3-(3-Hydroxyphenyl)propanoic acid => 3-(2,3-Dihydroxyphenyl)propanoate. 3-(3-Hydroxyphenyl)propanoic acid + Oxygen + NADH + H+ <=> 3-(2,3-Dihydroxyphenyl)propanoate + H2O + NAD+ (R06786, EC 1.14.13.127). Catalysed by 3-(3-hydroxy-phenyl)propionate hydroxylase: IM701_15820.
- Phenylpropanoate => cis-3-(Carboxy-ethyl)-3,5-cyclo-hexadiene-1,2-diol. Phenylpropanoate + Oxygen + NADH + H+ <=> cis-3-(Carboxy-ethyl)-3,5-cyclo-hexadiene-1,2-diol + NAD+ (R06782, EC 1.14.12.19). Catalysed by 3-phenylpropionate/trans-cinnamate dioxygenase ferredoxin reductase component: IM701_00270, IM701_20840; 3-phenylpropionate/trans-cinnamate dioxygenase ferredoxin component: IM701_16865.
- Phenylpyruvate <=> L-Phenylalanine. L-Phenylalanine + 2-Oxoglutarate <=> Phenylpyruvate + L-Glutamate (R00694, EC 2.6.1.1, 2.6.1.57, 2.6.1.9). Catalysed by aspartate aminotransferase: IM701_01290; histidinol-phosphate aminotransferase: IM701_13700; aromatic-amino-acid transaminase: IM701_12515.
- Phenylpyruvate => 2-Hydroxyphenylacetate. Phenylpyruvate + Oxygen <=> 2-Hydroxyphenylacetate + CO2 (R01372, EC 1.13.11.27). Catalysed by 4-hydroxyphenylpyruvate dioxygenase: hppD (IM701_04830).
- 2-Phenylacetamide => Phenylacetic acid. 2-Phenylacetamide + H2O <=> Phenylacetic acid + Ammonia (R02540, EC 3.5.1.4). Catalysed by amidase: IM701_16515.
- L-Phenylalanine => 2-Phenylacetamide. L-Phenylalanine + Oxygen <=> 2-Phenylacetamide + CO2 (R00698, EC 1.11.1.21). Catalysed by catalase-peroxidase: katG (IM701_00425).
- L-Phenylalanine => L-Tyrosine. Tetrahydrobiopterin + L-Phenylalanine + Oxygen <=> Dihydrobiopterin + L-Tyrosine + H2O (R01795, EC 1.14.16.1). Catalysed by phenylalanine-4-hydroxylase: IM701_00785.
- Phenylethyl alcohol <=> Phenylacetaldehyde. Phenylethyl alcohol + NAD+ <=> Phenylacetaldehyde + NADH + H+ (R02611, EC 1.1.1.90). Catalysed by aryl-alcohol dehydrogenase: IM701_15955, IM701_17455, IM701_21195.

This pathway is Phenylalanine metabolism - Novosphingobium sp. ES2-1.
KEGG pathway novo00360
Class: Metabolism > Amino acid metabolism
